Thiamine metabolism - Aggregatibacter actinomycetemcomitans ANH9381
KEGG pathway aao00730
Organism: Aggregatibacter actinomycetemcomitans ANH9381 (Prokaryotes > Bacteria > other Gammaproteobacteria > Aggregatibacter)
The steps and any description are KEGG's general ones. This genome's genes are matched to them by orthology.
Only part of this genome's gene assignments is listed here.
Class: Metabolism > Metabolism of cofactors and vitamins

[Reactions]
* Adenylyl-[sulfur-carrier protein] => Thiocarboxy-[sulfur-carrier protein]. [Enzyme]-S-sulfanylcysteine + Adenylyl-[sulfur-carrier protein] + Reduced acceptor <=> AMP + Thiocarboxy-[sulfur-carrier protein] + [Enzyme]-cysteine + Acceptor (R07461, EC 2.8.1.4). Catalysed by tRNA uracil 4-sulfurtransferase: ANH9381_1759.
* Thiamin monophosphate => Thiamin diphosphate. ATP + Thiamin monophosphate <=> ADP + Thiamin diphosphate (R00617, EC 2.7.4.16). Catalysed by thiamine-monophosphate kinase: ANH9381_1324.
* Thiamin monophosphate => Thiamine. Thiamin monophosphate + H2O <=> Thiamine + Orthophosphate (R02135, EC 3.1.3.100). Catalysed by ribosome biogenesis GTPase / thiamine phosphate phosphatase: ANH9381_1301.
* Thiamin diphosphate => Thiamin monophosphate. Thiamin diphosphate + H2O <=> Thiamin monophosphate + Orthophosphate (R00615, EC 3.6.1.-). Catalysed by ribosome biogenesis GTPase / thiamine phosphate phosphatase: ANH9381_1301.
* Thiamin diphosphate => Thiamin triphosphate. Thiamin diphosphate + ADP <=> Thiamin triphosphate + AMP (R11319, EC 2.7.4.3). Catalysed by adenylate kinase: ANH9381_1496.
* D-Glyceraldehyde 3-phosphate + Pyruvate => 1-Deoxy-D-xylulose 5-phosphate. Pyruvate + D-Glyceraldehyde 3-phosphate <=> 1-Deoxy-D-xylulose 5-phosphate + CO2 (R05636, EC 2.2.1.7). Catalysed by 1-deoxy-D-xylulose-5-phosphate synthase: ANH9381_1630.
* [Enzyme]-cysteine + L-Cysteine => [Enzyme]-S-sulfanylcysteine. [Enzyme]-cysteine + L-Cysteine <=> [Enzyme]-S-sulfanylcysteine + L-Alanine (R07460, EC 2.8.1.7). Catalysed by cysteine desulfurase: ANH9381_1200.
